Tricarboxylic acid cycle and glyoxylate/dicarboxylate metabolism in Homo sapiens
Subsystem of blankName (saracardoso/Metabolic_Models), a genome-scale metabolic model of Homo sapiens. It holds 47 reactions and 53 genes.

- H+ + oxalosuccinate -> AKG + CO2 in the cytosol. MAR04111 (EC 1.1.1.42), encoded by IDH1 or IDH2. PMID 16489927, 9866202. KEGG R00268; MetaNetX MNXR105305.
- H+ + oxalosuccinate -> AKG + CO2 in the mitochondria. MAR04112 (EC 1.1.1.42), encoded by IDH1 or IDH2. PMID 16489927, 9866202. KEGG R00268; MetaNetX MNXR105305.
- AKG + H+ + thiamin-PP -> 3-carboxy-1-hydroxypropyl-ThPP + CO2 in the mitochondria. MAR04209 (EC 1.2.4.2), encoded by OGDH or DHTKD1 or OGDHL. PMID 10676873, 3207422. KEGG R00621; MetaNetX MNXR105310.
- 3-carboxy-1-hydroxypropyl-ThPP + lipoamide -> S-succinyldihydrolipoamide + thiamin-PP in the mitochondria. MAR06413 (EC 1.2.4.2), encoded by OGDH or DHTKD1 or OGDHL. PMID 10676873. KEGG R03316; MetaNetX MNXR105357, MNXR108089.
- CoA + S-succinyldihydrolipoamide <-> dihydrolipoamide + succinyl-CoA in the mitochondria. MAR06414 (EC 2.3.1.61), encoded by DLST. PMID 8076640, 9620315. KEGG R02570; MetaNetX MNXR107585, MNXR95656.
- acetoacetate + succinyl-CoA -> acetoacetyl-CoA + succinate in the mitochondria. MAR03787 (EC 2.8.3.5), encoded by OXCT1 or OXCT2. PMID 8751852. Rhea 25481, 25480; KEGG R00410; MetaNetX MNXR102148. Closed in the default model.
- CoA + GTP + succinate <-> GDP + Pi + succinyl-CoA in the mitochondria. MAR04147 (EC 6.2.1.4), encoded by (SUCLG1 and SUCLG2) or (SUCLA2 and SUCLG1). PMID 2943604, 3422742, 3956747, 9765291. Rhea 22123, 22120; KEGG R00432; MetaNetX MNXR104637.
- ADP + Pi + succinyl-CoA <-> ATP + CoA + succinate in the mitochondria. MAR04152 (EC 6.2.1.5), encoded by (SUCLG1 and SUCLG2) or (SUCLA2 and SUCLG1). PMID 2943604, 3956747, 9765291. Rhea 17664, 17661; KEGG R00405; MetaNetX MNXR104635.
- fumarate + ubiquinol <-> succinate + ubiquinone in the mitochondria. MAR04652 (EC 1.3.5.1), encoded by SDHA and SDHB and SDHC and SDHD. PMID 2843227. KEGG R02164; MetaNetX MNXR107340.
- FADH2 + fumarate <-> FAD + succinate in the mitochondria. MAR08743 (EC 1.3.5.1), encoded by SDHA and SDHB and SDHC and SDHD. KEGG R00408; MetaNetX MNXR99636.
- AKG + CoA + NAD+ -> CO2 + NADH + succinyl-CoA in the mitochondria. MAR05297 (EC 1.2.4.2), encoded by DLD and OGDH and DLST. PMID 18004749, 18206986, 3207422. KEGG R08549; MetaNetX MNXR95655.
- AKG + H+ + lipoamide -> CO2 + S-succinyldihydrolipoamide in the mitochondria. MAR06411 (EC 1.2.4.2), encoded by OGDH or DHTKD1 or OGDHL. PMID 10676873. KEGG R01700; MetaNetX MNXR107130, MNXR95657.
- H+ + oxalosuccinate -> AKG + CO2 in the peroxisome. MAR04113 (EC 1.1.1.42), encoded by IDH1 or IDH2. PMID 16489927, 9866202. KEGG R00268; MetaNetX MNXR105305.
- ATP + citrate + CoA -> acetyl-CoA + ADP + OAA + Pi in the cytosol. MAR04149 (EC 2.3.3.8), encoded by ACLY. PMID 1371749, 7417478. Rhea 21162, 21160; KEGG R00352; MetaNetX MNXR95268.
- H+ + NADH + OAA -> malate + NAD+ in the cytosol. MAR04139 (EC 1.1.1.37), encoded by MDH1 or MDH1B. PMID 6625603, 7305925. KEGG R00342; MetaNetX MNXR101439. Closed in the default model.
- fumarate + H2O -> malate in the cytosol. MAR04408 (EC 4.2.1.2), encoded by FH. PMID 7287666. KEGG R01082; MetaNetX MNXR99705. Closed in the default model.
- fumarate + H2O -> malate in the mitochondria. MAR04410 (EC 4.2.1.2), encoded by FH. PMID 7287666. KEGG R01082; MetaNetX MNXR99705. Closed in the default model.
- H+ + NADH + OAA <-> malate + NAD+ in the mitochondria. MAR04141 (EC 1.1.1.37), encoded by MDH2. PMID 6625603, 7305925. Rhea 21435, 21432; KEGG R00342; MetaNetX MNXR101439.
- citrate -> isocitrate in the cytosol. MAR04454 (EC 4.2.1.3), encoded by ACO1 or IREB2. PMID 15263083, 16511074. KEGG R01324; MetaNetX MNXR95384. Closed in the default model.
- isocitrate + NADP+ -> AKG + CO2 + NADPH in the cytosol. MAR00710 (EC 1.1.1.42), encoded by IDH1 or IDH2. PMID 10521434, 15173171. KEGG R00267; MetaNetX MNXR100781.
- H+ + NADPH + oxalosuccinate <-> isocitrate + NADP+ in the cytosol. MAR04585 (EC 1.1.1.42), encoded by IDH1 or IDH2. PMID 10521434, 16489927, 9866202. KEGG R01899; MetaNetX MNXR105340.
- cis-aconitate + H2O -> citrate in the mitochondria. MAR04458 (EC 4.2.1.3), encoded by ACO2 or ACO1. PMID 15263083, 16511074. Rhea 10231, 10228; KEGG R01325; MetaNetX MNXR105321, MNXR95386. Closed in the default model.
- citrate + CoA + H+ <-> acetyl-CoA + H2O + OAA in the mitochondria. MAR04145 (EC 2.3.3.1, 2.3.3.3), encoded by CS. PMID 12549038. Rhea 16848, 16845; KEGG R00351; MetaNetX MNXR96920.
- citrate -> isocitrate in the mitochondria. MAR04456 (EC 4.2.1.3), encoded by ACO2 or ACO1. PMID 15263083, 16511074. KEGG R01324; MetaNetX MNXR95384. Closed in the default model.
- isocitrate + NAD+ -> AKG + CO2 + NADH in the mitochondria. MAR03957 (EC 1.1.1.41), encoded by IDH3G or IDH3B or IDH3A. KEGG R00709; MetaNetX MNXR100782. Closed in the default model.
- isocitrate + NADP+ -> AKG + CO2 + NADPH in the mitochondria. MAR03958 (EC 1.1.1.42), encoded by IDH1 or IDH2. KEGG R00267; MetaNetX MNXR100781.
- H+ + NADPH + oxalosuccinate <-> isocitrate + NADP+ in the mitochondria. MAR04586 (EC 1.1.1.42), encoded by IDH1 or IDH2. PMID 10521434, 16489927, 9866202. KEGG R01899; MetaNetX MNXR105340.
- H+ + NADH + oxalosuccinate <-> isocitrate + NAD+ in the mitochondria. MAR04588 (EC 1.1.1.42), encoded by IDH1 or IDH2. PMID 10521434, 16489927, 18484410, 9866202. MetaNetX MNXR105341.
- citrate -> acetate + OAA in the mitochondria. MAR05294 (EC 4.1.-.-), encoded by CLYBL. PMID 11741334. Rhea 10761, 10760; KEGG R00362; MetaNetX MNXR96731. Closed in the default model.
- H+ + hydroxypyruvate + NADPH -> glycerate + NADP+ in the cytosol. MAR04465 (EC 1.1.1.79, 1.1.1.81), encoded by GRHPR. PMID 2689175, 4835376, 8120891, 9463747. KEGG R01392; MetaNetX MNXR100336.
- ATP + glycerate -> 2-phospho-D-glycerate + ADP + H+ in the cytosol. MAR08781, no gene assigned. KEGG R08572; MetaNetX MNXR100329. Closed in the default model.
- H+ + NADPH + oxalosuccinate <-> isocitrate + NADP+ in the peroxisome. MAR04587 (EC 1.1.1.42), encoded by IDH1 or IDH2. PMID 10521434, 16489927, 9866202. KEGG R01899; MetaNetX MNXR105340.
- cis-aconitate + H2O -> isocitrate in the mitochondria. MAR04589 (EC 4.2.1.3), encoded by ACO2 or ACO1. PMID 15263083, 16511074. KEGG R01900; MetaNetX MNXR105342, MNXR95387. Closed in the default model.
- glycolate + O2 -> glyoxalate + H2O2 in the peroxisome. MAR07706 (EC 1.1.3.15), encoded by HAO1 or HAO2. KEGG R00475; MetaNetX MNXR100338. Closed in the default model.
- glyoxalate + H2O + O2 -> H+ + H2O2 + oxalate in the peroxisome. MAR07704 (EC 1.1.3.15), encoded by HAO1 or HAO2. KEGG R00466; MetaNetX MNXR100305. Closed in the default model.
- ATP + D-xylulose -> ADP + D-xylulose-1-phosphate + H+ in the cytosol. MAR08772 (EC 2.7.1.3), encoded by KHK. MetaNetX MNXR100937. Closed in the default model.
- D-xylulose-1-phosphate -> DHAP + glycolaldehyde in the cytosol. MAR08773 (EC 4.1.2.13), encoded by ALDOC or ALDOB or ALDOA or LOC112694756. KEGG R01785; MetaNetX MNXR99465. Closed in the default model.
- glycolaldehyde + H2O + NAD+ -> glycolate + 2 H+ + NADH in the cytosol. MAR08775 (EC 1.2.1.4, 1.2.1.5), encoded by ALDH3B1 or ALDH3A2 or ALDH3A1 or ALDH3B2 or ALDH9A1 or ALDH7A1 or ALDH1A3. Rhea 20002, 20001; KEGG R01333; MetaNetX MNXR100065. Closed in the default model.
- H+ + hydroxypyruvate -> CO2 + glycolaldehyde in the cytosol. MAR08774, no gene assigned. KEGG R01393; MetaNetX MNXR100700. Closed in the default model.
- H+ + hydroxypyruvate -> CO2 + glycolaldehyde in the mitochondria. MAR08777, no gene assigned. KEGG R01393; MetaNetX MNXR100700. Closed in the default model.
- glycolaldehyde + H2O + NAD+ -> glycolate + 2 H+ + NADH in the mitochondria. MAR08778 (EC 1.2.1.3), encoded by ALDH3A2 or ALDH2 or ALDH1B1 or ALDH9A1 or ALDH7A1. Rhea 20002, 20001; KEGG R01333; MetaNetX MNXR100064. Closed in the default model.
- glyoxalate + H+ + NADPH -> glycolate + NADP+ in the mitochondria. MAR08779, encoded by GRHPR. KEGG R00465; MetaNetX MNXR100332.
- glyoxalate + H2O + NAD+ -> 2 H+ + NADH + oxalate in the cytosol. MAR08780 (EC 1.1.1.27), encoded by LDHB or UEVLD or LDHC or LDHAL6A or LDHD or LDHAL6B. MetaNetX MNXR100304.
- H+ + hydroxypyruvate + NADH -> glycerate + NAD+ in the cytosol. MAR08782 (EC 1.1.1.79, 1.1.1.81), encoded by GRHPR. KEGG R01388; MetaNetX MNXR100325, MNXR100701.
- 3 H+ + 2 hydroxypyruvate + NADH -> NAD+ + 2 (S)-Glycerate in the cytosol. Hydroxypyruvate Reductase (NADH) (EC 1.1.1.27), encoded by (LDHB and LDHA) or LDHB or LDHA or LDHC or LDHAL6A or LDHD or LDHAL6B. PMID 14635115, 5635456. MetaNetX MNXR100701.
- NAD+ + malate <-> H+ + NADH + OAA in the peroxisome. Malate Dehydrogenase, Peroxisomal, no gene assigned. PMID 17173541. MetaNetX MNXR101439.
- citrate -> acetate + OAA in the cytosol. Citrate Lyase (EC 4.1.3.6), encoded by CLYBL. PMID 11741334. Rhea 10761, 10760; MetaNetX MNXR96731. Closed in the default model.